Glycine and Serine Metabolism in Virgibacillus massiliensis Vm 5
Subsystem of EMBL GEMs Virgibacillus massiliensis Vm 5, a genome-scale metabolic model of Virgibacillus massiliensis Vm 5. It holds 10 reactions and 10 genes.
The model file names no subsystems; reactions are grouped by the subsystem or pathway that their identifiers have in BiGG, VMH, KEGG or MetaCyc, so a group may be only a fragment of its pathway.

1. D-serine dehydrogenase
   Nicotinamide adenine dinucleotide phosphate + D-Serine ⇌ 2-Aminomalonate semialdehyde + H+ + Nicotinamide adenine dinucleotide phosphate - reduced  (cytosol)
   Genes: WP_021292657.1

2. L-serine dehydrogenase, EC 1.1.1.276
   Nicotinamide adenine dinucleotide phosphate + L-Serine ⇌ 2-Aminomalonate semialdehyde + H+ + Nicotinamide adenine dinucleotide phosphate - reduced  (cytosol)
   Genes: WP_021292657.1

3. Glycerate kinase, EC 2.7.1.31
   ATP + (R)-Glycerate → D-Glycerate 2-phosphate + ADP + H+  (cytosol)
   Genes: WP_038241904.1

4. Phosphoglycerate dehydrogenase, EC 1.1.1.95
   3-Phospho-D-glycerate + Nicotinamide adenine dinucleotide → 3-Phosphohydroxypyruvate + H+ + Nicotinamide adenine dinucleotide - reduced  (cytosol)
   Genes: WP_021292044.1

5. Phosphoserine transaminase, EC 2.6.1.52
   3-Phosphohydroxypyruvate + L-Glutamate → 2-Oxoglutarate + O-Phospho-L-serine  (cytosol)

6. Phosphoserine phosphatase (L-serine), EC 3.1.3.3
   H2O + O-Phospho-L-serine → Phosphate + L-Serine  (cytosol)
   Genes: WP_021288580.1

7. Glycine hydroxymethyltransferase, reversible, EC 2.1.2.1
   L-Serine + 5,6,7,8-Tetrahydrofolate ⇌ Glycine + H2O + 5,10-Methylenetetrahydrofolate  (cytosol)
   Genes: WP_038242189.1

8. Glycine C-acetyltransferase, EC 2.3.1.37
   Acetyl-CoA + Glycine ⇌ L-2-Amino-3-oxobutanoate + Coenzyme A  (cytosol)
   Genes: WP_021289916.1

9. L-serine deaminase, EC 4.3.1.19
   L-Serine → Ammonium + Pyruvate  (cytosol)
   Genes: WP_038242839.1 or (WP_021291616.1 and WP_038244418.1)

10. L-threonine dehydrogenase, EC 1.1.1.103
   Nicotinamide adenine dinucleotide + L-Threonine → L-2-Amino-3-oxobutanoate + H+ + Nicotinamide adenine dinucleotide - reduced  (cytosol)
   Genes: WP_038244075.1

Genes: WP_021292657.1, WP_038242189.1, WP_021289916.1, WP_038241904.1, WP_021292044.1, WP_021288580.1, WP_038242839.1, WP_021291616.1, WP_038244418.1, WP_038244075.1